Streptomycin biosynthesis in Gardnerella vaginalis
Subsystem of 2702.527 (emmamglass/bacterialvaginosis_interactions), a genome-scale metabolic model of Gardnerella vaginalis. It holds 6 reactions and 10 genes.
The model file names no subsystems; reactions are grouped by the subsystem or pathway that their identifiers have in BiGG, VMH, KEGG or MetaCyc, so a group may be only a fragment of its pathway.
Gene identifiers with a prefix, such as gvh:HMPREF9231_0053, appear to be sequence matches in KEGG and can belong to other species.

1. Hexokinase (rxn34232_c), EC 2.7.1.1, 2.7.1.2
   ATP + D-Glucose <-> ADP + H+ + D-glucose-6-phosphate  (cytosol)
   Genes: gvh:HMPREF9231_0053 or gvg:HMPREF0421_20897 or pmo:Pmob_0855 or art:Arth_0580 or cth:Cthe_0390

2. 1D-myo-inositol-3-phosphate lyase (isomerizing) (rxn38174_c), EC 5.5.1.4
   6-O-phosphonato-alpha-D-glucopyranose -> Inositol 3-phosphate  (cytosol)
   Genes: gvh:HMPREF9231_1287

3. Myo-Inositol-1(Or 4)-Monophosphatase (rxn28001_c), EC 3.1.3.25
   H2O + Inositol 3-phosphate -> Phosphate + L-Inositol  (cytosol)
   Genes: gvg:HMPREF0421_20796

4. Dttp:Alpha-D-Glucose-1-Phosphate Thymidylyltransferase (rxn33715_c), EC 2.7.7.24
   TTP + Glucose-1-phosphate <-> PPi + dTDPglucose  (cytosol)
   Genes: gvg:HMPREF0421_20399

5. Dtdp-Glucose 4,6-Dehydratase (rxn33182_c), EC 4.2.1.46
   dTDPglucose -> H2O + dTDP-4-oxo-6-deoxy-D-glucose  (cytosol)
   Genes: gvh:HMPREF9231_1155

6. dTDP-4-dehydro-6-deoxy-D-glucose 3,5-epimerase (rxn02000_c), EC 5.1.3.13
   dTDP-4-oxo-6-deoxy-D-glucose <-> dTDP-4-oxo-L-rhamnose  (cytosol)
   Genes: mhos:CXR34_13810